# Amino Sugar and Nucleotide Sugar Metabolism III (SMP0437101)

Organism: Bacteroides eggerthii 1_2_48FAA
Category: Metabolite Pathway / Metabolic
Propagated by homology from SMP0000914

## Summary
The synthesis of amino sugars and nucleotide sugars starts with the phosphorylation of N-Acetylmuramic acid (MurNac) through its transport from the periplasmic space to the cytoplasm. Once in the cytoplasm, MurNac and water undergo a reversible reaction catalyzed by N-acetylmuramic acid 6-phosphate etherase, producing a D-lactic acid and N-Acetyl-D-Glucosamine 6-phosphate. This latter compound can also be introduced into the cytoplasm through a phosphorylating PTS permase in the inner membrane that allows for the transport of N-Acetyl-D-glucosamine from the periplasmic space. N-Acetyl-D-Glucosamine 6-phosphate can also be obtained from chitin dependent reactions. Chitin is hydrated through a bifunctional chitinase to produce chitobiose. This in turn gets hydrated by a beta-hexosaminidase to produce N-acetyl-D-glucosamine. The latter undergoes an atp dependent phosphorylation leading to the production of N-Acetyl-D-Glucosamine 6-phosphate. N-Acetyl-D-Glucosamine 6-phosphate is then be deacetylated in order to produce Glucosamine 6-phosphate through a N-acetylglucosamine-6-phosphate deacetylase. This compound can either be isomerized or deaminated into Beta-D-fructofuranose 6-phosphate through a glucosamine-fructose-6-phosphate aminotransferase and a glucosamine-6-phosphate deaminase respectively. Glucosamine 6-phosphate undergoes a reversible reaction to glucosamine 1 phosphate through a phosphoglucosamine mutase. This compound is then acetylated through a bifunctional protein glmU to produce a N-Acetyl glucosamine 1-phosphate. N-Acetyl glucosamine 1-phosphate enters the nucleotide sugar synthesis by reacting with UTP and hydrogen ion through a bifunctional protein glmU releasing pyrophosphate and a Uridine diphosphate-N-acetylglucosamine.This compound can either be isomerized into a UDP-N-acetyl-D-mannosamine or undergo a reaction with phosphoenolpyruvic acid through UDP-N-acetylglucosamine 1-carboxyvinyltransferase releasing a phosphate and a UDP-N-Acetyl-alpha-D-glucosamine-enolpyruvate. UDP-N-acetyl-D-mannosamine undergoes a NAD dependent dehydrogenation through a UDP-N-acetyl-D-mannosamine dehydrogenase, releasing NADH, a hydrogen ion and a UDP-N-Acetyl-alpha-D-mannosaminuronate, This compound is then used in the production of enterobacterial common antigens. UDP-N-Acetyl-alpha-D-glucosamine-enolpyruvate is reduced through a NADPH dependent UDP-N-acetylenolpyruvoylglucosamine reductase, releasing a NADP and a UDP-N-acetyl-alpha-D-muramate. This compound is involved in the D-glutamine and D-glutamate metabolism.